EMBL GEMs Lactobacillus equicursoris DSM 19284 JCM 14600 CIP 110162: Galactose metabolism
Organism: Lactobacillus equicursoris DSM 19284 JCM 14600 CIP 110162
4 reactions and 5 genes.
The model file names no subsystems; reactions are grouped by the subsystem or pathway that their identifiers have in BiGG, VMH, KEGG or MetaCyc, so a group may be only a fragment of its pathway.

1. 6-phospho-beta-galactosidase
   H2O + Lactose-6-phosphate -> D-Glucose + D-Galactose 6-phosphate  (cytosol)
   Genes: WP_008460618.1

2. Galactose-6-phosphate isomerase
   D-Galactose 6-phosphate <-> D-Tagatose 6-phosphate  (cytosol)
   Genes: WP_008460588.1 and WP_008460590.1

3. Galactose 1 phosphate uridylyltransferase, EC 2.7.7.64
   Alpha-D-Galactose 1-phosphate + H+ + UTP <-> Diphosphate + UDPgalactose  (cytosol)
   Genes: WP_008460603.1

4. Raffinose galactohydrolase, EC 3.2.1.22
   H2O + Raffinose -> D-Galactose + Sucrose  (cytosol)
   Genes: WP_008463193.1

Genes: WP_008460618.1, WP_008460588.1, WP_008460590.1, WP_008460603.1, WP_008463193.1